A KEGG organism pathway
Organism: Bipolaris sorokiniana (Eukaryotes > Fungi > Ascomycetes > Dothideomycetes) (part 9 of 11)
Genes are placed on KEGG's reference pathway by orthology. The organism may not use every step.

Further reactions
- L-Kynurenine <=> 4-(2-Aminophenyl)-2,4-dioxobutanoate. L-Kynurenine + 2-Oxoglutarate <=> 4-(2-Aminophenyl)-2,4-dioxobutanoate + L-Glutamate (R01956, EC 2.6.1.7). Catalysed by kynurenine aminotransferase: COCSADRAFT_357023.
- 3-Hydroxyanthranilate <=> Cinnavalininate. 2 3-Hydroxyanthranilate + 4 Oxygen <=> Cinnavalininate + 2 Superoxide + 2 Hydrogen peroxide + 2 H+ (R02670, EC 1.11.1.21, 1.11.1.6). Catalysed by catalase: COCSADRAFT_139339, COCSADRAFT_24653, COCSADRAFT_40886, COCSADRAFT_92915; catalase-peroxidase: COCSADRAFT_91618.
- Nicotinate D-ribonucleotide <=> Nicotinate. Nicotinate D-ribonucleotide + Diphosphate + ADP + Orthophosphate <=> Nicotinate + 5-Phospho-alpha-D-ribose 1-diphosphate + ATP + H2O + H+ (R01724, EC 6.3.4.21). Catalysed by nicotinate phosphoribosyltransferase: COCSADRAFT_35811.
- Nicotinate D-ribonucleotide <=> Deamino-NAD+. Deamino-NAD+ + H2O <=> AMP + Nicotinate D-ribonucleotide (R03004, EC 3.6.1.22). Catalysed by NAD+ diphosphatase: COCSADRAFT_81690.
- Nicotinate D-ribonucleotide <=> Nicotinate D-ribonucleoside. Nicotinate D-ribonucleotide + H2O <=> Nicotinate D-ribonucleoside + Orthophosphate (R03346, EC 3.1.3.5, 3.1.3.-). Catalysed by 5'-nucleotidase: COCSADRAFT_79640; 5'/3'-nucleotidase: COCSADRAFT_32652; IMP and pyridine-specific 5'-nucleotidase: COCSADRAFT_149090; pyrimidine and pyridine-specific 5'-nucleotidase: COCSADRAFT_38277.
- Nicotinate D-ribonucleoside <=> Nicotinate. Nicotinate D-ribonucleoside + Orthophosphate <=> Nicotinate + alpha-D-Ribose 1-phosphate + H+ (R02295, EC 2.4.2.1). Catalysed by purine-nucleoside phosphorylase: COCSADRAFT_34304.
- Nicotinate D-ribonucleoside <=> Nicotinate. Nicotinate D-ribonucleoside + H2O <=> Nicotinate + D-Ribose (R10046, EC 3.2.2.3). Catalysed by uridine nucleosidase: COCSADRAFT_40171.
- Nicotinate D-ribonucleotide <=> Nicotinate D-ribonucleoside. Nicotinate D-ribonucleotide + ADP <=> Nicotinate D-ribonucleoside + ATP (R03347, EC 2.7.1.173). Catalysed by nicotinamide/nicotinate riboside kinase: COCSADRAFT_90395.
- NAD+ <=> NADP+. ATP + NAD+ <=> ADP + NADP+ (R00104, EC 2.7.1.23). Catalysed by NAD+ kinase: COCSADRAFT_128500, COCSADRAFT_36532.
- NAD+ <=> Nicotinamide. NAD+ + Histone N6-acetyl-L-lysine + H2O <=> Nicotinamide + Histone-L-lysine + O-Acetyl-ADP-ribose + H+ (R10633, EC 2.3.1.286). Catalysed by NAD-dependent protein deacetylase SIR2: COCSADRAFT_39257, COCSADRAFT_96538, COCSADRAFT_98584; NAD-dependent protein deacetylase/lipoamidase sirtuin 4: COCSADRAFT_35514; NAD-dependent protein deacetylase sirtuin 5: COCSADRAFT_126551.
- NAD+ <=> Nicotinamide. NAD+ + Protein N6-acetyl-L-lysine + H2O <=> Nicotinamide + Protein lysine + O-Acetyl-ADP-ribose + H+ (R10634, EC 2.3.1.286). Catalysed by NAD-dependent protein deacetylase SIR2: COCSADRAFT_39257, COCSADRAFT_96538, COCSADRAFT_98584; NAD-dependent protein deacetylase/lipoamidase sirtuin 4: COCSADRAFT_35514; NAD-dependent protein deacetylase sirtuin 5: COCSADRAFT_126551.
- NAD+ <=> NADP+. NADPH + NAD+ + H+ <=> NADP+ + NADH + H+ (R13176, EC 7.1.1.1). Catalysed by proton-translocating NAD(P)+ transhydrogenase: COCSADRAFT_35243.
- dGDP <=> dGTP. dGTP + Pyruvate <=> dGDP + Phosphoenolpyruvate (R01858, EC 2.7.1.40). Catalysed by pyruvate kinase: COCSADRAFT_170257.
- dGDP <=> dGMP. ATP + dGMP <=> ADP + dGDP (R02090, EC 2.7.4.8). Catalysed by guanylate kinase: COCSADRAFT_167652.
- dCDP <=> dCMP. ATP + dCMP <=> ADP + dCDP (R01665, EC 2.7.4.14). Catalysed by UMP-CMP kinase: COCSADRAFT_95193.
- Links Enzyme N6-(lipoyl)lysine + 4-Methyl-2-oxopentanoate and [Dihydrolipoyllysine-residue (2-methylpropanoyl)transferase] S-(3-methylbutanoyl)dihydrolipoyllysine. 4-Methyl-2-oxopentanoate + Enzyme N6-(lipoyl)lysine <=> [Dihydrolipoyllysine-residue (2-methylpropanoyl)transferase] S-(3-methylbutanoyl)dihydrolipoyllysine + CO2 (R01702, EC 1.2.4.4). Catalysed by 2-oxoisovalerate dehydrogenase E1 component subunit alpha: COCSADRAFT_196046; 2-oxoisovalerate dehydrogenase E1 component subunit beta: COCSADRAFT_142789.
- 1,4-beta-D-Mannan <=> D-Mannose. 1,4-beta-D-Mannan + (n-1) H2O <=> n D-Mannose (R01332, EC 3.2.1.78). Catalysed by mannan endo-1,4-beta-mannosidase: COCSADRAFT_180762; mannan endo-1,4-beta-mannosidase: COCSADRAFT_158578, COCSADRAFT_36887.
- Formate <=> CO2. Formate + NAD+ <=> H+ + CO2 + NADH (R00519, EC 1.17.1.9). Catalysed by formate dehydrogenase: COCSADRAFT_102003.
- Oxalate <=> Oxalyl-CoA. ATP + Oxalate + CoA <=> AMP + Diphosphate + Oxalyl-CoA (R01558, EC 6.2.1.8). Catalysed by oxalate---CoA ligase: COCSADRAFT_38577.
- Nitric oxide <=> Nitrous oxide. 2 Nitric oxide + NADH + H+ <=> Nitrous oxide + NAD+ + H2O (R02492, EC 1.7.1.14). Catalysed by fungal nitric oxide reductase: COCSADRAFT_355241.
- Nitric oxide <=> Nitrous oxide. 2 Nitric oxide + NADPH + H+ <=> Nitrous oxide + NADP+ + H2O (R09446, EC 1.7.1.14). Catalysed by fungal nitric oxide reductase: COCSADRAFT_355241.
- Nitric oxide <=> Nitrous oxide. Nitric oxide + Azide <=> Nitrous oxide + Nitrogen (R09808, EC 1.7.1.14). Catalysed by fungal nitric oxide reductase: COCSADRAFT_355241.
- Nitric oxide <=> Nitrous oxide. Nitric oxide + Ammonia <=> Nitrous oxide + H2O (R09809, EC 1.7.1.14). Catalysed by fungal nitric oxide reductase: COCSADRAFT_355241.
- 4-Guanidinobutanamide <=> 4-Guanidinobutanoate. 4-Guanidinobutanamide + H2O <=> 4-Guanidinobutanoate + Ammonia (R03180, EC 3.5.1.4). Catalysed by amidase: COCSADRAFT_103661, COCSADRAFT_118602, COCSADRAFT_152204, COCSADRAFT_156497, COCSADRAFT_171597, COCSADRAFT_185645, COCSADRAFT_197371, COCSADRAFT_334685, COCSADRAFT_34082, COCSADRAFT_358030, COCSADRAFT_40335.
- D-Arginine <=> 5-Guanidino-2-oxopentanoate. D-Arginine + H2O + Oxygen <=> 5-Guanidino-2-oxopentanoate + Ammonia + Hydrogen peroxide (R02923, EC 1.4.3.3). Catalysed by D-amino-acid oxidase: COCSADRAFT_100696, COCSADRAFT_166933.
- Pyridoxal phosphate <=> Pyridoxamine phosphate. Pyridoxamine phosphate + H2O + Oxygen <=> Pyridoxal phosphate + Ammonia + Hydrogen peroxide (R00277, EC 1.4.3.5). Catalysed by pyridoxamine 5'-phosphate oxidase: COCSADRAFT_32631, COCSADRAFT_78636.
- Pyridoxamine phosphate <=> Pyridoxamine. ATP + Pyridoxamine <=> ADP + Pyridoxamine phosphate (R02493, EC 2.7.1.35). Catalysed by pyridoxine kinase: COCSADRAFT_161486.
- D-Gluconic acid <=> D-Glucono-1,5-lactone. D-Glucono-1,5-lactone + H2O <=> D-Gluconic acid (R01519, EC 3.1.1.17). Catalysed by gluconolactonase: COCSADRAFT_36639, COCSADRAFT_36796, COCSADRAFT_37253.
- D-Gluconic acid <=> 6-Phospho-D-gluconate. ATP + D-Gluconic acid <=> ADP + 6-Phospho-D-gluconate (R01737, EC 2.7.1.12). Catalysed by gluconokinase: COCSADRAFT_204393.
- 2-Dehydro-3-deoxy-D-gluconate <=> (4S)-4,6-Dihydroxy-2,5-dioxohexanoate. 2-Dehydro-3-deoxy-D-gluconate + NAD+ <=> (4S)-4,6-Dihydroxy-2,5-dioxohexanoate + NADH + H+ (R01542, EC 1.1.1.127). Catalysed by 2-dehydro-3-deoxy-D-gluconate 5-dehydrogenase: COCSADRAFT_32052.
- O-Phospho-L-serine <=> L-Cysteine. O-Phospho-L-serine + Hydrogen sulfide <=> L-Cysteine + Orthophosphate (R07274, EC 2.5.1.47). Catalysed by cysteine synthase: COCSADRAFT_82256, COCSADRAFT_82716.
- Tryptamine <=> Indole-3-acetaldehyde. Tryptamine + H2O + Oxygen <=> Indole-3-acetaldehyde + Ammonia + Hydrogen peroxide (R02173, EC 1.4.3.4). Catalysed by monoamine oxidase: COCSADRAFT_94107.
- Androstenedione <=> 5alpha-Androstane-3,17-dione. 5alpha-Androstane-3,17-dione + NADP+ <=> Androstenedione + NADPH + H+ (R10242, EC 1.3.1.22). Catalysed by 3-oxo-5-alpha-steroid 4-dehydrogenase 3 / polyprenol reductase: COCSADRAFT_40094.
- Estrone <=> Estradiol-17beta. Estradiol-17beta + NAD+ <=> Estrone + NADH + H+ (R02352, EC 1.1.1.62). Catalysed by 17beta-estradiol 17-dehydrogenase / very-long-chain 3-oxoacyl-CoA reductase: COCSADRAFT_88402.
- Estriol <=> 16alpha-Hydroxyestrone. Estriol + NAD+ <=> 16alpha-Hydroxyestrone + NADH + H+ (R04681, EC 1.1.1.62). Catalysed by 17beta-estradiol 17-dehydrogenase / very-long-chain 3-oxoacyl-CoA reductase: COCSADRAFT_88402.
- Estriol <=> 16alpha-Hydroxyestrone. Estriol + NADP+ <=> 16alpha-Hydroxyestrone + NADPH + H+ (R04682, EC 1.1.1.62). Catalysed by 17beta-estradiol 17-dehydrogenase / very-long-chain 3-oxoacyl-CoA reductase: COCSADRAFT_88402.
- Estrone <=> Estradiol-17beta. Estradiol-17beta + NADP+ <=> Estrone + NADPH + H+ (R02353, EC 1.1.1.62). Catalysed by 17beta-estradiol 17-dehydrogenase / very-long-chain 3-oxoacyl-CoA reductase: COCSADRAFT_88402.
- dTMP <=> dTDP. dTDP + H2O <=> dTMP + Orthophosphate (R02092, EC 3.6.1.5). Catalysed by Golgi apyrase: COCSADRAFT_214433.
- dTDP <=> dTTP. dTTP + H2O <=> dTDP + Orthophosphate (R02095, EC 3.6.1.5). Catalysed by Golgi apyrase: COCSADRAFT_214433.
- dTTP <=> dTMP. dTTP + H2O <=> dTMP + Diphosphate (R11323, EC 3.6.1.-). Catalysed by nucleoside triphosphate pyrophosphatase: COCSADRAFT_126815.
- Thymidine <=> dTMP. dTMP + H2O <=> Thymidine + Orthophosphate (R01569, EC 3.1.3.5, 3.1.3.89). Catalysed by 5'-nucleotidase: COCSADRAFT_79640; 5'/3'-nucleotidase: COCSADRAFT_32652; 5'-deoxynucleotidase: COCSADRAFT_172510.
- 8-Amino-7-oxononanoate <=> 7,8-Diaminononanoate. Spermidine + 8-Amino-7-oxononanoate <=> N-(3-Aminopropyl)-4-aminobutanal + 7,8-Diaminononanoate (R13517, EC 2.6.1.127). Catalysed by bifunctional dethiobiotin synthetase / spermidine---8-amino-7-oxononanoate transaminase: COCSADRAFT_40231.
- 7,8-Diaminononanoate <=> 8-Amino-7-(carboxyamino)nonanoate. 7,8-Diaminononanoate + CO2 <=> 8-Amino-7-(carboxyamino)nonanoate (R12933, EC 6.3.3.3). Catalysed by bifunctional dethiobiotin synthetase / spermidine---8-amino-7-oxononanoate transaminase: COCSADRAFT_40231.
- Biotin <=> Biotinyl-5'-AMP. ATP + Biotin <=> Diphosphate + Biotinyl-5'-AMP (R01074, EC 6.3.4.10, 6.3.4.11, 6.3.4.15, 6.3.4.9). Catalysed by biotin---protein ligase: COCSADRAFT_39903.
- Biotinyl-5'-AMP <=> Holo-[carboxylase]. Biotinyl-5'-AMP + Apo-[carboxylase] <=> AMP + Holo-[carboxylase] (R05145, EC 6.3.4.10, 6.3.4.11, 6.3.4.15, 6.3.4.9). Catalysed by biotin---protein ligase: COCSADRAFT_39903.
- (S)-Ureidoglycolate <=> Urea. (S)-Ureidoglycolate <=> Glyoxylate + Urea (R00776, EC 4.3.2.3). Catalysed by ureidoglycolate lyase: COCSADRAFT_33794.
- Urea <=> Urea-1-carboxylate. ATP + Urea + HCO3- <=> ADP + Orthophosphate + Urea-1-carboxylate (R00774, EC 6.3.4.6). Catalysed by urea/guanidine carboxylase: COCSADRAFT_193941, COCSADRAFT_91374.
- Urea <=> HCO3-. Urea + 2 H2O <=> HCO3- + 2 Ammonia (R13420, EC 3.5.1.5). Catalysed by urease: COCSADRAFT_164437.
- HCO3- <=> CO2. HCO3- + H+ <=> CO2 + H2O (R10092, EC 4.2.1.1). Catalysed by carbonic anhydrase: COCSADRAFT_102307, COCSADRAFT_136561.
- ADP-glucose <=> D-Glucose 1-phosphate. ADP-glucose + H2O <=> AMP + D-Glucose 1-phosphate (R00951, EC 3.6.1.21). Catalysed by ADP-sugar diphosphatase: COCSADRAFT_37531.
- Starch <=> alpha-D-Glucose. Starch + H2O <=> D-Glucose + Starch (R01790, EC 3.2.1.3). Catalysed by glucoamylase: COCSADRAFT_32229.
- Starch <=> Dextrin. Starch <=> Dextrin + Maltose (R02112, EC 3.2.1.1). Catalysed by alpha-amylase: COCSADRAFT_221707, COCSADRAFT_41743.
- Maltodextrin <=> Maltose. Maltodextrin + H2O <=> Maltose (R11262, EC 3.2.1.1). Catalysed by alpha-amylase: COCSADRAFT_221707, COCSADRAFT_41743.
- Maltose <=> D-Glucose. Maltose + H2O <=> 2 D-Glucose (R00028, EC 3.2.1.20). Catalysed by alpha-glucosidase: COCSADRAFT_175410, COCSADRAFT_36260, COCSADRAFT_79429.
- 6-Pyruvoyltetrahydropterin <=> 6-Lactoyl-5,6,7,8-tetrahydropterin. 6-Lactoyl-5,6,7,8-tetrahydropterin + NADP+ <=> 6-Pyruvoyltetrahydropterin + NADPH + H+ (R04285, EC 1.1.1.184). Catalysed by carbonyl reductase 1: COCSADRAFT_105489, COCSADRAFT_347261.
- 7,8-Dihydrobiopterin <=> Sepiapterin. 7,8-Dihydrobiopterin + NADP+ <=> Sepiapterin + NADPH + H+ (R02975, EC 1.1.1.184). Catalysed by carbonyl reductase 1: COCSADRAFT_105489, COCSADRAFT_347261.
- 4a-Hydroxytetrahydrobiopterin <=> Dihydrobiopterin. 4a-Hydroxytetrahydrobiopterin <=> Dihydrobiopterin + H2O (R04734, EC 4.2.1.96). Catalysed by 4a-hydroxytetrahydrobiopterin dehydratase: COCSADRAFT_39738.
- Tetrahydrobiopterin <=> 7,8-Dihydrobiopterin. Tetrahydrobiopterin + NADP+ <=> 7,8-Dihydrobiopterin + NADPH + H+ (R11765, EC 1.5.1.3). Catalysed by dihydrofolate reductase: COCSADRAFT_37184.
- Naringenin <=> Naringenin 7-O-beta-D-glucoside. Naringenin 7-O-beta-D-glucoside + H2O <=> Naringenin + beta-D-Glucose (R13081, EC 3.2.1.21). Catalysed by beta-glucosidase: COCSADRAFT_147352, COCSADRAFT_149139, COCSADRAFT_172018, COCSADRAFT_176363, COCSADRAFT_207962, COCSADRAFT_208959, COCSADRAFT_210169, COCSADRAFT_305111, COCSADRAFT_33859, COCSADRAFT_36171, COCSADRAFT_40034, COCSADRAFT_94688.
- Tyramine <=> 4-Hydroxyphenylacetaldehyde. Tyramine + H2O + Oxygen <=> 4-Hydroxyphenylacetaldehyde + Ammonia + Hydrogen peroxide (R02382, EC 1.4.3.21, 1.4.3.4). Catalysed by monoamine oxidase: COCSADRAFT_94107; primary-amine oxidase: COCSADRAFT_122608, COCSADRAFT_134423, COCSADRAFT_183317, COCSADRAFT_197311, COCSADRAFT_290377, COCSADRAFT_35183.
- Very-long-chain acyl-CoA <=> Very-long-chain trans-2,3-dehydroacyl-CoA. Very-long-chain acyl-CoA + NADP+ <=> Very-long-chain trans-2,3-dehydroacyl-CoA + NADPH + H+ (R10828, EC 1.3.1.93). Catalysed by very-long-chain enoyl-CoA reductase: COCSADRAFT_104969.
- 1,3-Diaminopropane <=> 3-Aminopropanal. 1,3-Diaminopropane + Oxygen + H2O <=> 3-Aminopropanal + Ammonia + Hydrogen peroxide (R03139, EC 1.4.3.21). Catalysed by primary-amine oxidase: COCSADRAFT_122608, COCSADRAFT_134423, COCSADRAFT_183317, COCSADRAFT_197311, COCSADRAFT_290377, COCSADRAFT_35183.
- (S)-4-Hydroxymandelonitrile <=> Dhurrin. Dhurrin + H2O <=> (S)-4-Hydroxymandelonitrile + beta-D-Glucose (R10035, EC 3.2.1.21). Catalysed by beta-glucosidase: COCSADRAFT_40972; beta-glucosidase: COCSADRAFT_147352, COCSADRAFT_149139, COCSADRAFT_172018, COCSADRAFT_176363, COCSADRAFT_207962, COCSADRAFT_208959, COCSADRAFT_210169, COCSADRAFT_305111, COCSADRAFT_33859, COCSADRAFT_36171, COCSADRAFT_40034, COCSADRAFT_94688.
- Sphinganine <=> Sphinganine 1-phosphate. ATP + Sphinganine <=> ADP + Sphinganine 1-phosphate (R02976, EC 2.7.1.91). Catalysed by sphingosine kinase: COCSADRAFT_129645.
- Sphinganine 1-phosphate <=> Ethanolamine phosphate. Sphinganine 1-phosphate <=> Ethanolamine phosphate + Hexadecanal (R02464, EC 4.1.2.27). Catalysed by sphinganine-1-phosphate aldolase: COCSADRAFT_142688.
- Sphinganine <=> Dihydroceramide. Dihydroceramide + H2O <=> Fatty acid + Sphinganine (R06518, EC 3.5.1.23). Catalysed by dihydroceramidase: COCSADRAFT_183659, COCSADRAFT_39120; neutral ceramidase: COCSADRAFT_107545.
- Dihydroceramide <=> Phytoceramide. Dihydroceramide + 2 Ferrocytochrome b5 + Oxygen + 2 H+ <=> Phytoceramide + 2 Ferricytochrome b5 + H2O (R06526, EC 1.14.18.5). Catalysed by sphinganine C4-monooxygenase: COCSADRAFT_176504.
- Sphinganine <=> Sphinganine 1-phosphate. Sphinganine 1-phosphate + H2O <=> Sphinganine + Orthophosphate (R06520, EC 3.1.3.4, 3.1.3.-). Catalysed by dihydrosphingosine 1-phosphate phosphatase: COCSADRAFT_177466.
- Sphinganine <=> Phytosphingosine. Sphinganine + 2 Ferrocytochrome b5 + Oxygen + 2 H+ <=> Phytosphingosine + 2 Ferricytochrome b5 + H2O (R06525, EC 1.14.18.5). Catalysed by sphinganine C4-monooxygenase: COCSADRAFT_176504.
- Phytosphingosine <=> Phytoceramide. C26-CoA + Phytosphingosine <=> CoA + Phytoceramide (R06527, EC 2.3.1.297). Catalysed by very-long-chain ceramide synthase: COCSADRAFT_184175, COCSADRAFT_41400.
- Phytosphingosine <=> Phytoceramide. Phytoceramide + H2O <=> Fatty acid + Phytosphingosine (R06528, EC 3.5.1.23). Catalysed by neutral ceramidase: COCSADRAFT_107545.
- N-Acylsphingosine <=> Glucosylceramide. Glucosylceramide + H2O <=> D-Glucose + N-Acylsphingosine (R01498, EC 3.2.1.45). Catalysed by glucosylceramidase: COCSADRAFT_342149.
- N-Acylsphingosine <=> Sphingomyelin. Sphingomyelin + H2O <=> N-Acylsphingosine + Choline phosphate (R02541, EC 3.1.4.12). Catalysed by sphingomyelin phosphodiesterase 2: COCSADRAFT_84405.
- Reduced FMN <=> Prenylated FMNH2. Dimethylallyl phosphate + Reduced FMN <=> Prenylated FMNH2 + Orthophosphate (R11225, EC 2.5.1.129). Catalysed by flavin prenyltransferase: COCSADRAFT_199437.
- Formaldehyde <=> S-(Hydroxymethyl)glutathione. Glutathione + Formaldehyde <=> S-(Hydroxymethyl)glutathione (R06982, EC 4.4.1.22). Catalysed by S-(hydroxymethyl)glutathione synthase: COCSADRAFT_36926.
- S-(Hydroxymethyl)glutathione <=> S-Formylglutathione. S-(Hydroxymethyl)glutathione + NAD+ <=> S-Formylglutathione + NADH + H+ (R06983, EC 1.1.1.284). Catalysed by S-(hydroxymethyl)glutathione dehydrogenase / alcohol dehydrogenase: COCSADRAFT_128373.
- S-Formylglutathione <=> Formate. S-Formylglutathione + H2O <=> Formate + Glutathione (R00527, EC 3.1.2.12). Catalysed by S-formylglutathione hydrolase: COCSADRAFT_86276.
- Molybdoenzyme molybdenum cofactor <=> Thio-molybdenum cofactor. Molybdoenzyme molybdenum cofactor + L-Cysteine + Reduced acceptor + H+ <=> Thio-molybdenum cofactor + L-Alanine + H2O + Acceptor (R11583, EC 2.8.1.9). Catalysed by molybdenum cofactor sulfurtransferase: COCSADRAFT_123521, COCSADRAFT_162629.
- Dopamine <=> 3,4-Dihydroxyphenylacetaldehyde. Dopamine + H2O + Oxygen <=> 3,4-Dihydroxyphenylacetaldehyde + Ammonia + Hydrogen peroxide (R04300, EC 1.4.3.21, 1.4.3.4). Catalysed by monoamine oxidase: COCSADRAFT_94107; primary-amine oxidase: COCSADRAFT_122608, COCSADRAFT_134423, COCSADRAFT_183317, COCSADRAFT_197311, COCSADRAFT_290377, COCSADRAFT_35183.
- Dopamine <=> 3-Methoxytyramine. S-Adenosyl-L-methionine + Dopamine <=> S-Adenosyl-L-homocysteine + 3-Methoxytyramine (R04301, EC 2.1.1.6). Catalysed by catechol O-methyltransferase: COCSADRAFT_122572.
- 3-Methoxytyramine <=> 3-Methoxy-4-hydroxyphenylacetaldehyde. 3-Methoxytyramine + H2O + Oxygen <=> 3-Methoxy-4-hydroxyphenylacetaldehyde + Hydrogen peroxide + Ammonia (R04890, EC 1.4.3.4). Catalysed by monoamine oxidase: COCSADRAFT_94107.
- Homovanillate <=> 3,4-Dihydroxyphenylacetate. S-Adenosyl-L-methionine + 3,4-Dihydroxyphenylacetate <=> S-Adenosyl-L-homocysteine + Homovanillate (R03304, EC 2.1.1.6). Catalysed by catechol O-methyltransferase: COCSADRAFT_122572.
- 5-Oxoproline <=> L-Glutamate. ATP + 5-Oxoproline + 2 H2O <=> ADP + Orthophosphate + L-Glutamate (R00251, EC 3.5.2.9). Catalysed by 5-oxoprolinase (ATP-hydrolysing): COCSADRAFT_37441.
- Propanoate <=> Propanoyl-CoA. ATP + Propanoate + CoA <=> AMP + Diphosphate + Propanoyl-CoA (R00925, EC 6.2.1.1, 6.2.1.17). Catalysed by acetyl-CoA synthetase: COCSADRAFT_208038, COCSADRAFT_315683; propionyl-CoA synthetase: COCSADRAFT_34961.
- Propanoate <=> Propanoyl phosphate. ATP + Propanoate <=> ADP + Propanoyl phosphate (R01353, EC 2.7.2.1). Catalysed by acetate kinase: COCSADRAFT_37544.
- D-Tagatose 6-phosphate <=> D-Tagatose 1,6-bisphosphate. D-Tagatose 6-phosphate + ATP <=> D-Tagatose 1,6-bisphosphate + ADP (R03236, EC 2.7.1.11). Catalysed by 6-phosphofructokinase 1: COCSADRAFT_235998.
- D-Tagatose 6-phosphate <=> D-Tagatose 1,6-bisphosphate. CTP + D-Tagatose 6-phosphate <=> CDP + D-Tagatose 1,6-bisphosphate (R03237, EC 2.7.1.11). Catalysed by 6-phosphofructokinase 1: COCSADRAFT_235998.
- D-Tagatose 6-phosphate <=> D-Tagatose 1,6-bisphosphate. UTP + D-Tagatose 6-phosphate <=> UDP + D-Tagatose 1,6-bisphosphate (R03238, EC 2.7.1.11). Catalysed by 6-phosphofructokinase 1: COCSADRAFT_235998.
- D-Tagatose 6-phosphate <=> D-Tagatose 1,6-bisphosphate. ITP + D-Tagatose 6-phosphate <=> IDP + D-Tagatose 1,6-bisphosphate (R03239, EC 2.7.1.11). Catalysed by 6-phosphofructokinase 1: COCSADRAFT_235998.
- D-myo-Inositol 1,4,5-trisphosphate <=> 1D-myo-Inositol 1,4-bisphosphate. D-myo-Inositol 1,4,5-trisphosphate + H2O <=> 1D-myo-Inositol 1,4-bisphosphate + Orthophosphate (R03394, EC 3.1.3.56). Catalysed by inositol polyphosphate 5-phosphatase INPP5A: COCSADRAFT_38776.
- myo-Inositol 4-phosphate <=> myo-Inositol. myo-Inositol 4-phosphate + H2O <=> myo-Inositol + Orthophosphate (R01186, EC 3.1.3.25). Catalysed by myo-inositol-1(or 4)-monophosphatase: COCSADRAFT_163363, COCSADRAFT_32664, COCSADRAFT_34900.
- D-myo-Inositol 1,4,5-trisphosphate <=> 1D-myo-Inositol 1,4,5,6-tetrakisphosphate. ATP + D-myo-Inositol 1,4,5-trisphosphate <=> ADP + 1D-myo-Inositol 1,4,5,6-tetrakisphosphate (R05800, EC 2.7.1.151). Catalysed by inositol-polyphosphate multikinase: COCSADRAFT_211699.
- 1D-myo-Inositol 1,4,5,6-tetrakisphosphate <=> 1D-myo-Inositol 1,3,4,5,6-pentakisphosphate. ATP + 1D-myo-Inositol 1,4,5,6-tetrakisphosphate <=> ADP + 1D-myo-Inositol 1,3,4,5,6-pentakisphosphate (R05801, EC 2.7.1.151). Catalysed by inositol-polyphosphate multikinase: COCSADRAFT_211699.
- Glycerone <=> Glycerol. Glycerol + NADP+ <=> Glycerone + NADPH + H+ (R01039, EC 1.1.1.156). Catalysed by glycerol 2-dehydrogenase (NADP+): COCSADRAFT_28095, COCSADRAFT_41905.
- 4-Aminobutyraldehyde <=> 4-Aminobutanoate. 4-Aminobutyraldehyde + NADP+ + H2O <=> 4-Aminobutanoate + NADPH + H+ (R01986, EC 1.2.1.3). Catalysed by aldehyde dehydrogenase (NAD+): COCSADRAFT_116875, COCSADRAFT_131194, COCSADRAFT_157857, COCSADRAFT_159481, COCSADRAFT_159504, COCSADRAFT_176750, COCSADRAFT_183174, COCSADRAFT_23003, COCSADRAFT_28936, COCSADRAFT_30293.
- 4-Aminobutyraldehyde <=> 4-Aminobutanoate. 4-Aminobutyraldehyde + NAD+ + H2O <=> 4-Aminobutanoate + NADH + H+ (R02549, EC 1.2.1.3). Catalysed by aldehyde dehydrogenase (NAD+): COCSADRAFT_116875, COCSADRAFT_131194, COCSADRAFT_157857, COCSADRAFT_159481, COCSADRAFT_159504, COCSADRAFT_176750, COCSADRAFT_183174, COCSADRAFT_23003, COCSADRAFT_28936, COCSADRAFT_30293.
- N-Methylputrescine <=> 1-Methylpyrrolinium. N-Methylputrescine + Oxygen + H+ <=> 1-Methylpyrrolinium + Hydrogen peroxide + Ammonia (R04027, EC 1.4.3.21). Catalysed by primary-amine oxidase: COCSADRAFT_122608, COCSADRAFT_134423, COCSADRAFT_183317, COCSADRAFT_197311, COCSADRAFT_290377, COCSADRAFT_35183.
- Spermidine <=> 1,3-Diaminopropane + 4-Aminobutyraldehyde. Spermidine + Oxygen + H2O <=> 1,3-Diaminopropane + 4-Aminobutyraldehyde + Hydrogen peroxide (R01914, EC 1.5.3.14). Catalysed by polyamine oxidase: COCSADRAFT_117097.
- 5-Hydroxy-L-tryptophan <=> 5-Hydroxy-N-formylkynurenine. 5-Hydroxy-L-tryptophan + Oxygen <=> 5-Hydroxy-N-formylkynurenine (R02702, EC 1.13.11.52). Catalysed by indoleamine 2,3-dioxygenase: COCSADRAFT_102379, COCSADRAFT_138733.
- 5-Hydroxy-N-formylkynurenine <=> 5-Hydroxykynurenine. 5-Hydroxy-N-formylkynurenine + H2O <=> 5-Hydroxykynurenine + Formate (R04911, EC 3.5.1.9). Catalysed by kynurenine formamidase: COCSADRAFT_279661.
- L-Noradrenaline <=> 3,4-Dihydroxymandelaldehyde. L-Noradrenaline + H2O + Oxygen <=> 3,4-Dihydroxymandelaldehyde + Ammonia + Hydrogen peroxide (R02532, EC 1.4.3.4). Catalysed by monoamine oxidase: COCSADRAFT_94107.
- 3,4-Dihydroxymandelaldehyde <=> L-Adrenaline. L-Adrenaline + H2O + Oxygen <=> 3,4-Dihydroxymandelaldehyde + Methylamine + Hydrogen peroxide (R02919, EC 1.4.3.4). Catalysed by monoamine oxidase: COCSADRAFT_94107.
- L-Adrenaline <=> L-Metanephrine. S-Adenosyl-L-methionine + L-Adrenaline <=> S-Adenosyl-L-homocysteine + L-Metanephrine (R02920, EC 2.1.1.6). Catalysed by catechol O-methyltransferase: COCSADRAFT_122572.
- L-Metanephrine <=> 3-Methoxy-4-hydroxyphenylglycolaldehyde. L-Metanephrine + H2O + Oxygen <=> 3-Methoxy-4-hydroxyphenylglycolaldehyde + Hydrogen peroxide + Methylamine (R04894, EC 1.4.3.4). Catalysed by monoamine oxidase: COCSADRAFT_94107.
- 3,4-Dihydroxymandelaldehyde <=> 3,4-Dihydroxyphenylethyleneglycol. 3,4-Dihydroxyphenylethyleneglycol + NAD+ <=> 3,4-Dihydroxymandelaldehyde + NADH + H+ (R04880, EC 1.1.1.1). Catalysed by S-(hydroxymethyl)glutathione dehydrogenase / alcohol dehydrogenase: COCSADRAFT_128373; alcohol dehydrogenase, propanol-preferring: COCSADRAFT_102345, COCSADRAFT_105805, COCSADRAFT_169041, COCSADRAFT_31931, COCSADRAFT_341489, COCSADRAFT_91429.
- 3,4-Dihydroxyphenylethyleneglycol <=> 3-Methoxy-4-hydroxyphenylethyleneglycol. S-Adenosyl-L-methionine + 3,4-Dihydroxyphenylethyleneglycol <=> S-Adenosyl-L-homocysteine + 3-Methoxy-4-hydroxyphenylethyleneglycol (R04881, EC 2.1.1.6). Catalysed by catechol O-methyltransferase: COCSADRAFT_122572.
- 3,4-Dihydroxymandelate <=> 3-Methoxy-4-hydroxymandelate. S-Adenosyl-L-methionine + 3,4-Dihydroxymandelate <=> S-Adenosyl-L-homocysteine + 3-Methoxy-4-hydroxymandelate (R04887, EC 2.1.1.6). Catalysed by catechol O-methyltransferase: COCSADRAFT_122572.
- L-Noradrenaline <=> L-Normetanephrine. S-Adenosyl-L-methionine + L-Noradrenaline <=> S-Adenosyl-L-homocysteine + L-Normetanephrine (R02534, EC 2.1.1.6). Catalysed by catechol O-methyltransferase: COCSADRAFT_122572.
- L-Normetanephrine <=> 3-Methoxy-4-hydroxyphenylglycolaldehyde. L-Normetanephrine + H2O + Oxygen <=> 3-Methoxy-4-hydroxyphenylglycolaldehyde + Ammonia + Hydrogen peroxide (R04893, EC 1.4.3.4). Catalysed by monoamine oxidase: COCSADRAFT_94107.
- L-Glutamate 5-semialdehyde <=> L-Glutamate. L-Glutamate 5-semialdehyde + NAD+ + H2O <=> L-Glutamate + NADH + H+ (R00245, EC 1.2.1.88). Catalysed by 1-pyrroline-5-carboxylate dehydrogenase: COCSADRAFT_123499.
- 3'-Phosphoadenylyl sulfate <=> Adenylyl sulfate. 3'-Phosphoadenylyl sulfate + H2O <=> Adenylyl sulfate + Orthophosphate (R00508, EC 3.1.3.7). Catalysed by 3'(2'), 5'-bisphosphate nucleotidase: COCSADRAFT_223755, COCSADRAFT_33061.
- D-Galactose <=> D-Galactonate. D-Galactose + Oxygen + H2O <=> D-Galactonate + Hydrogen peroxide (R01098, EC 1.1.3.9). Catalysed by galactose oxidase: COCSADRAFT_253717, COCSADRAFT_34043.
- Arabinan <=> L-Arabinose. Arabinan + H2O <=> Arabinan + L-Arabinose (R01762, EC 3.2.1.55). Catalysed by alpha-L-arabinofuranosidase: COCSADRAFT_136310, COCSADRAFT_172996; non-reducing end alpha-L-arabinofuranosidase: COCSADRAFT_355348.
- Lactose <=> alpha-D-Glucose + D-Galactose. Lactose + H2O <=> alpha-D-Glucose + D-Galactose (R01678, EC 3.2.1.23). Catalysed by beta-galactosidase: COCSADRAFT_38655.
- Raffinose <=> Sucrose. Raffinose + H2O <=> D-Galactose + Sucrose (R01103, EC 3.2.1.22). Catalysed by alpha-galactosidase: COCSADRAFT_134014, COCSADRAFT_136317, COCSADRAFT_174714, COCSADRAFT_27614.
- Raffinose <=> Melibiose. Raffinose + H2O <=> Melibiose + D-Fructose (R02410, EC 3.2.1.26). Catalysed by beta-fructofuranosidase: COCSADRAFT_220298, COCSADRAFT_346089, COCSADRAFT_37683.
- Melibiose <=> D-Glucose. Melibiose + H2O <=> D-Galactose + D-Glucose (R01101, EC 3.2.1.22). Catalysed by alpha-galactosidase: COCSADRAFT_134014, COCSADRAFT_136317, COCSADRAFT_174714, COCSADRAFT_27614.
- Stachyose <=> D-Gal alpha 1->6D-Gal alpha 1->6D-Glucose. Stachyose + H2O <=> D-Gal alpha 1->6D-Gal alpha 1->6D-Glucose + D-Fructose (R03635, EC 3.2.1.26). Catalysed by beta-fructofuranosidase: COCSADRAFT_220298, COCSADRAFT_346089, COCSADRAFT_37683.
- D-Gal alpha 1->6D-Gal alpha 1->6D-Glucose <=> D-Galactose. D-Gal alpha 1->6D-Gal alpha 1->6D-Glucose + H2O <=> D-Galactose + Melibiose (R05549, EC 3.2.1.22). Catalysed by alpha-galactosidase: COCSADRAFT_134014, COCSADRAFT_136317, COCSADRAFT_174714, COCSADRAFT_27614.
- Raffinose <=> Stachyose. Stachyose + H2O <=> Raffinose + D-Galactose (R03634, EC 3.2.1.22). Catalysed by alpha-galactosidase: COCSADRAFT_134014, COCSADRAFT_136317, COCSADRAFT_174714, COCSADRAFT_27614.
- 1-Alkyl-2-acylglycerol <=> 1-Alkyl-2-acylglycerophosphoethanolamine. CDP-ethanolamine + 1-Alkyl-2-acylglycerol <=> CMP + 1-Alkyl-2-acylglycerophosphoethanolamine (R06364, EC 2.7.8.1). Catalysed by ethanolaminephosphotransferase: COCSADRAFT_161521, COCSADRAFT_35446.
- sn-Glycerol 3-phosphate <=> Glycerol. sn-Glycerol 3-phosphate + H2O <=> Glycerol + Orthophosphate (R00841, EC 3.1.3.21). Catalysed by glycerol-1-phosphatase: COCSADRAFT_183621.
- sn-Glycerol 3-phosphate <=> Glycerone phosphate. sn-Glycerol 3-phosphate + NAD+ <=> Glycerone phosphate + NADH + H+ (R00842, EC 1.1.1.8). Catalysed by glycerol-3-phosphate dehydrogenase (NAD+): COCSADRAFT_147630.
- sn-Glycerol 3-phosphate <=> Glycerol. ATP + Glycerol <=> ADP + sn-Glycerol 3-phosphate (R00847, EC 2.7.1.30). Catalysed by glycerol kinase: COCSADRAFT_156456.
- sn-Glycerol 3-phosphate <=> Glycerone phosphate. sn-Glycerol 3-phosphate + FAD <=> Glycerone phosphate + FADH2 (R00848, EC 1.1.5.3). Catalysed by glycerol-3-phosphate dehydrogenase: COCSADRAFT_126343.
- 1-Acyl-sn-glycerol 3-phosphate <=> Acylglycerone phosphate. 1-Acyl-sn-glycerol 3-phosphate + NADP+ <=> Acylglycerone phosphate + NADPH + H+ (R02756, EC 1.1.1.101). Catalysed by 1-acylglycerone phosphate reductase: COCSADRAFT_130325, COCSADRAFT_81667.

This pathway is Metabolic pathways - Bipolaris sorokiniana.
KEGG pathway bsc01100
